Beta-alanine metabolism in Cronobacter sakazakii 701
Subsystem of AGORA2 Cronobacter sakazakii 701, a genome-scale metabolic model of Cronobacter sakazakii 701, version 2.01. It holds 8 reactions and 14 genes.

reaction | equation | compartment | EC | gene rule | PMID
ABUTD: Aminobutyraldehyde Dehydrogenase | 4-Aminobutanal + H2O + NAD+ => 4-Aminobutanoate + 2 H+ + NADH | cytosol | 1.2.1.-, 1.2.1.19, 1.2.1.3 | (BN129_RS10695 or WP_007850080.1 or WP_007849390.1) or BN129_RS09990 | -
ABUTR: 4-Aminobutyraldehyde:nad[c]+ oxidoreductase | 4-Aminobutanal + H2O + NADP+ <=> 4-Aminobutanoate + 2 H+ + NADPH | cytosol | 1.2.1.3 | BN129_RS10695 or WP_007850080.1 or WP_007849390.1 | -
ASP1DC: Aspartate 1-Decarboxylase | L-aspartate + H+ => beta-alanine + CO2 | cytosol | 4.1.1.11, 4.1.1.15 | (panD or BN129_RS02490) or speA | -
BAMHH: beta-Alanyl-N(pai)-methyl-L-histidine hydrolase | Anserine + H2O <=> 3-Methylhistidine + beta-alanine | cytosol | - | WP_004385504.1 | -
CEBALAOR: N-(D-1-carboxyethyl)-beta-alanine:NAD+ oxidoreductase(beta-alanine-forming) | beta-Alanopine + H2O + NAD+ <=> beta-alanine + H+ + NADH + Pyruvate | cytosol | - | BN129_RS02035 or folA | -
NABALAAH: N-Acetyl-beta-alanine amidohydrolase | H2O + N-Acetyl-beta-alanine <=> Acetate + beta-alanine | cytosol | - | BN129_RS05500 or WP_004387183.1 | -
BACOAAL: beta-Alanyl-CoA cmmonia-lyase | beta-Alanyl-CoA <=> H+ + Ammonium + acryloyl-CoA(4-) | cytosol | - | WP_004386939.1 or BN129_RS22230 | -
BAMPPALDOX: Beta-Aminopropion Aldehyde:NAD+ Oxidoreductase | beta-Aminopropion aldehyde + H2O + NAD+ => beta-alanine + 2 H+ + NADH | cytosol | - | WP_007850080.1 or BN129_RS10695 or WP_007849390.1 | -